# De Novo Triacylglycerol Biosynthesis TG(18:1(11Z)/22:5(4Z,7Z,10Z,13Z,16Z)/18:3(6Z,9Z,12Z)) (SMP0154911)

Organism: Bos taurus
Category: Metabolite Pathway / Metabolic
Propagated by homology from SMP0022018

## Reactions among these elements
1. Dihydroxyacetone phosphate + NADH => Glycerol 3-phosphate + NAD; enzyme: Glycerol-3-phosphate dehydrogenase [NAD(+)], cytoplasmic (GPD1)
2. cis-Vaccenoyl-CoA + Glycerol 3-phosphate => Coenzyme A + LysoPA(18:1(11Z)/0:0); enzyme: Glycerol-3-phosphate acyltransferase (GNPAT), glycerol-3-phosphate acyltransferase
3. LysoPA(18:1(11Z)/0:0) + Osbondoyl-CoA => Coenzyme A + PA(18:1(11Z)/22:5(4Z,7Z,10Z,13Z,16Z)); enzyme: 1-Acyl-sn-glycerol-3-phosphate acyltransferase (AGPAT1)
4. PA(18:1(11Z)/22:5(4Z,7Z,10Z,13Z,16Z)) + Water => DG(18:1(11Z)/22:5(4Z,7Z,10Z,13Z,16Z)/0:0) + Phosphate; enzyme: Phosphatidate phosphatase
5. DG(18:1(11Z)/22:5(4Z,7Z,10Z,13Z,16Z)/0:0) + γ-Linolenoyl-CoA => TG(18:1(11Z)/22:5(4Z,7Z,10Z,13Z,16Z)/18:3(6Z,9Z,12Z)) + Coenzyme A; enzyme: Diacylglycerol O-acyltransferase

## Proteins
Glycerol-3-phosphate dehydrogenase [NAD(+)], cytoplasmic (GPD1, Q5EA88)

## Metabolites
cis-Vaccenoyl-CoA; Coenzyme A; DG(18:1(11Z)/22:5(4Z,7Z,10Z,13Z,16Z)/0:0); Dihydroxyacetone phosphate; Glycerol 3-phosphate; Hydrogen Ion; LysoPA(18:1(11Z)/0:0); NAD; NADH; Osbondoyl-CoA; PA(18:1(11Z)/22:5(4Z,7Z,10Z,13Z,16Z)); Phosphate; TG(18:1(11Z)/22:5(4Z,7Z,10Z,13Z,16Z)/18:3(6Z,9Z,12Z)); Water; γ-Linolenoyl-CoA

## Summary
A triglyceride (TG, triacylglycerol, TAG, or triacylglyceride) is an ester derived from glycerol and three fatty acids. Triglycerides are the main constituents of body fat in humans and other animals, as well as vegetable fat. They are also present in the blood to enable the bidirectional transference of adipose fat and blood glucose from the liver, and are a major component of human skin oils. (Wikipedia) De novo biosynthesis of triglycerides is also known as the phosphatidic acid pathway, and it is mainly associated with the liver and adipose tissue. All membrane-localized enzymes are coloured dark green in the image. First, dihydroxyacetone phosphate (or glycerone phosphate) from glycolysis is used by the cytosolic enzyme glycerol-3-phosphate dehydrogenase [NAD(+)] to synthesize sn-glycerol 3-phosphate. Second, the mitochondrial outer membrane enzyme glycerol-3-phosphate acyltransferase esterifies an acyl-group to the sn-1 position of sn-glycerol 3-phosphate to form 1-acyl-sn-glycerol 3-phosphate (lysophosphatidic acid or LPA). The next three steps are localized to the endoplasmic reticulum membrane. The enzyme 1-acyl-sn-glycerol-3-phosphate acyltransferase converts LPA into phosphatidic acid (1,2-diacyl-sn-glycerol 3-phosphate) by esterifying an acyl-group to the sn-2 position of the glycerol backbone. Next, magnesium-dependent phosphatidate phosphatase catalyzes the conversion of phosphatidic acid into diacylglycerol. Last, the enzyme diacylglycerol O-acyltransferase synthesizes triacylglycerol from diacylglycerol and a fatty acyl-CoA.

## References
PMID 16305752, PMID 16276094, PMID 11860120, PMID 19393038, PMID 11827942, PMID 12077321